Folate metabolism in Bacillus cereus AH1134
Subsystem of AGORA2 Bacillus cereus AH1134, a genome-scale metabolic model of Bacillus cereus AH1134, version 2.01. It holds 29 reactions and 42 genes.

1. 4-amino-4-deoxychorismate synthase, EC 2.6.1.85
   chorismate + L-glutamine => 4-amino-4-deoxychorismate + L-glutamate  (cytosol)
   Genes: 405533.4.5314_22.peg or 405533.4.5315_21.peg

2. 4-aminobenzoate synthase, EC 4.1.3.38
   4-amino-4-deoxychorismate => 4-Aminobenzoate + H+ + Pyruvate  (cytosol)
   Genes: 405533.4.5316.peg

3. dihydropteroate synthase, EC 2.5.1.15
   2-Amino-4-hydroxy-6-hydroxymethyl-7,8-dihydropteridine + 4-Aminobenzoate => Dihydropteroate + H2O  (cytosol)
   Genes: (BCAH1134_RS26610 or WP_033689757.1) or WP_000664630.1

4. dihydrofolate synthase, EC 6.3.2.12
   ATP + Dihydropteroate + L-glutamate => ADP + 7,8-Dihydrofolate + H+ + phosphate  (cytosol)
   Genes: 405533.4.2100_11_19.peg

5. dihydrofolate reductase, EC 1.5.1.3
   7,8-Dihydrofolate + NADP+ <=> Folate + NADPH  (cytosol)
   Genes: BCAH1134_RS01650 or BCAH1134_RS27200 or WP_000637218.1

6. Dihydrofolate Reductase, EC 1.5.1.3
   7,8-Dihydrofolate + H+ + NADPH <=> NADP+ + 5,6,7,8-Tetrahydrofolate  (cytosol)
   Genes: 405533.4.309_12.peg or 405533.4.5317_16.peg or 405533.4.5426_12.peg

7. 5-Formyltetrahydrofolate:L-glutamate N-formiminotransferase
   5-formyltetrahydrofolate(2-) + L-glutamate <=> H+ + N-Formyl-L-glutamate + 5,6,7,8-Tetrahydrofolate  (cytosol)
   Genes: WP_000598803.1 or BCAH1134_RS17845 or BCAH1134_RS08490

8. TetrahydrofolateL-glutamate gamma-ligase (ADP-forming), EC 6.3.2.17
   ATP + L-glutamate + 5,6,7,8-Tetrahydrofolate => ADP + H+ + phosphate + Tetrahydrofolyl-[Glu](2)  (cytosol)
   Genes: 405533.4.2100_11_19.peg

9. Formate-Tetrahydrofolate Ligase, EC 6.3.2.17
   ATP + Formate + 5,6,7,8-Tetrahydrofolate => 10-Formyltetrahydrofolate + ADP + phosphate  (cytosol)
   Genes: BCAH1134_RS23590 or WP_002194954.1

10. Folylpolyglutamate Synthetase (10Fthf), EC 6.3.2.17
   10-Formyltetrahydrofolate + ATP + 4 L-glutamate => 10-formyltetrahydrofolate-[Glu](5) + ADP + 3 H2O + H+ + phosphate  (cytosol)
   Genes: BCAH1134_RS10545 and BCAH1134_RS10545

11. Methenyltetrahydrofolate Cyclohydrolase, EC 3.5.4.9
   H2O + 5,10-Methenyltetrahydrofolate <=> 10-Formyltetrahydrofolate + H+  (cytosol)
   Genes: (BCAH1134_RS23590 or WP_002194954.1) or (BCAH1134_RS19470 and BCAH1134_RS19470)

12. Glutamate formiminotransferase (EC 2.1.2.5) @ Glutamate formyltransferase
   5-Formiminotetrahydrofolate + L-glutamate <=> N-Formimidoyl-L-glutamate + H+ + 5,6,7,8-Tetrahydrofolate  (cytosol)
   Genes: WP_000598803.1 or BCAH1134_RS08490 or BCAH1134_RS17845

13. Glycine Cleavage System, EC 2.1.2.10
   Glycine + NAD+ + 5,6,7,8-Tetrahydrofolate => CO2 + 5,10-Methylenetetrahydrofolate + NADH + Ammonium  (cytosol)
   Genes: BCAH1134_RS00060 or WP_000088589.1

14. methylenetetrahydrofolate reductase NADPH2, EC 1.5.1.20
   5-Methyltetrahydrofolate + NADP+ <=> 2 H+ + 5,10-Methylenetetrahydrofolate + NADPH  (cytosol)
   Genes: BCAH1134_RS19845

15. Methylenetetrahydrofolate Dehydrogenase (NADP), EC 1.5.1.5
   5,10-Methylenetetrahydrofolate + NADP+ <=> 5,10-Methenyltetrahydrofolate + NADPH  (cytosol)
   Genes: BCAH1134_RS19470 and BCAH1134_RS19470

16. aminomethyltransferase
   5-formyltetrahydrofolate(2-) + H+ <=> H2O + 5,10-Methenyltetrahydrofolate  (cytosol)
   Genes: WP_000088589.1 or BCAH1134_RS00060

17. rxn03005
   N2-Formyl-N1-(5-phospho-D-ribosyl)glycinamide + 2 H+ + 5,6,7,8-Tetrahydrofolate <=> N1-(5-Phospho-D-ribosyl)glycinamide + H2O + 5,10-Methenyltetrahydrofolate  (cytosol)
   Genes: BCAH1134_RS00060 or WP_000088589.1

18. dihydropteroate synthase, EC 2.5.1.15
   2-Amino-4-hydroxy-6-hydroxymethyl-7,8-dihydropteridine diphosphate + 4-Aminobenzoate => Dihydropteroate + Diphosphate  (cytosol)
   Genes: 405533.4.5317_16.peg

19. alkaline phosphatase (Dihydroneopterin), EC 3.1.3.1
   7,8-dihydroneopterin 3-triphosphate(4-) + 3 H2O => Dihydroneopterin + 2 H+ + 3 phosphate  (cytosol)
   Genes: WP_000437069.1 or WP_000454754.1 or WP_000347517.1 or WP_000418927.1 or WP_000935922.1 or BCAH1134_RS09755 or BCAH1134_RS10000 or WP_000434877.1 or WP_000880691.1 or WP_000714912.1

20. dihydroneopterin aldolase, EC 4.1.2.25
   Dihydroneopterin => 2-Amino-4-hydroxy-6-hydroxymethyl-7,8-dihydropteridine + glycolaldehyde  (cytosol)
   Genes: 405533.4.5318_7.peg

21. 2-amino-4-hydroxy-6-hydroxymethyldihydropteridine diphosphokinase, EC 2.7.6.3
   2-Amino-4-hydroxy-6-hydroxymethyl-7,8-dihydropteridine + ATP => 2-Amino-4-hydroxy-6-hydroxymethyl-7,8-dihydropteridine diphosphate + AMP + H+  (cytosol)
   Genes: 405533.4.5319.peg

22. Meso-diaminopimelate D-dehydrogenase, EC 1.4.1.16
   meso-2,6-Diaminoheptanedioate + H2O + NADP+ <=> H+ + L-2-Amino-6-oxopimelate + NADPH + Ammonium  (cytosol)
   Genes: 405533.4.1073.peg

23. Dihydroneopterin triphosphate pyrophosphatase, EC 3.6.1.-
   7,8-dihydroneopterin 3-triphosphate(4-) + H2O => Dihydroneopterin monophosphate + H+ + Diphosphate  (cytosol)

24. Dihydroneopterin monophosphate dephosphorylase, EC 3.6.1.-
   Dihydroneopterin monophosphate + H2O => Dihydroneopterin + phosphate  (cytosol)

25. 5-Formethyltetrahydrofolate Cyclo-Ligase, EC 6.3.3.2
   5-formyltetrahydrofolate(2-) + ATP => ADP + 5,10-Methenyltetrahydrofolate + phosphate  (cytosol)
   Genes: BCAH1134_RS19900 or WP_000642746.1 or WP_000366585.1

26. GTP 7, 8-8, 9-Dihydrolase, EC 3.5.4.16
   GTP + H2O => Formamidopyrimidine nucleoside triphosphate  (cytosol)
   Genes: BCAH1134_RS17590 or (WP_000504390.1 or BCAH1134_RS09620)

27. Formamidopyrimidine Nucleoside Triphosphate 7, 8-8, 9-Dihydrolase, EC 3.5.4.16
   Formamidopyrimidine nucleoside triphosphate + H2O => 2,5-Diaminopyrimidine nucleoside triphosphate + Formate + H+  (cytosol)
   Genes: BCAH1134_RS17590 or (WP_000504390.1 or BCAH1134_RS09620)

28. GTP 7, 8-8, 9-Dihydrolase, EC 3.5.4.16
   2,5-Diaminopyrimidine nucleoside triphosphate => 2,5-Diamino-6-(5-triphosphoryl-3,4-trihydroxy-2-oxopentyl)- amino-4-oxopyrimidine  (cytosol)
   Genes: BCAH1134_RS17590 or (BCAH1134_RS09620 or WP_000504390.1)

29. 2-Amino-4-Hydroxy-6- (Erythro-1, 2, 3-Trihydroxypropyl) Dihydropteridine Triphosphate 7, 8-8, 9-Dihydrolase, EC 3.5.4.16
   7,8-dihydroneopterin 3-triphosphate(4-) + H2O => 2,5-Diamino-6-(5-triphosphoryl-3,4-trihydroxy-2-oxopentyl)- amino-4-oxopyrimidine  (cytosol)
   Genes: BCAH1134_RS17590 or (WP_000504390.1 or BCAH1134_RS09620)